Path2Models BMID000000142346: Limonene and pinene degradation
Organism: Alteromonas macleodii ATCC 27126
2 reactions and 4 genes.
The model assigns no subsystems; reactions are grouped by the KEGG pathway of their KEGG reaction, so a group may be only a fragment of its pathway. Arrows are two-way because the pipeline did not curate directions.

1. trans-2-Methyl-5-isopropylhexa-2,5-dienoyl-CoA hydro-lyase (MNXR4971_i), EC 4.2.1.17
   3-Hydroxy-2,6-dimethyl-5-methylene-heptanoyl-CoA <-> trans-2-Methyl-5-isopropylhexa-2,5-dienoyl-CoA + H2O  (intracellular)
   Genes: MASE_02315 or MASE_05800 or MASE_11880 or MASE_13405
   KEGG R06412

2. cis-2-Methyl-5-isopropylhexa-2,5-dienoyl-CoA hydro-lyase (MNXR1023_i), EC 4.2.1.17
   3-Hydroxy-2,6-dimethyl-5-methylene-heptanoyl-CoA <-> cis-2-Methyl-5-isopropylhexa-2,5-dienoyl-CoA + H2O  (intracellular)
   Genes: MASE_02315 or MASE_05800 or MASE_11880 or MASE_13405
   KEGG R06411